One subsystem of 2872_or_mb1_mdr_rdr_dp_mb2_lib_bz_fix (JorgeAEP/JorgeEspejel_MasterThesis), a genome-scale metabolic model of an organism or community that the file does not name: 5 reactions and 7 genes.
The model file names no subsystems; reactions are grouped by the subsystem or pathway that their identifiers have in BiGG, VMH, KEGG or MetaCyc, so a group may be only a fragment of its pathway.

reaction | equation | compartment | EC | gene rule | PMID
Alanine racemase | L-Alanine <=> D-Alanine | cytosol | 5.1.1.1 | JOKHFD_00010 or JOKHFD_00052 or JOKHFD_00975 | -
D-Amino acid dehydrogenase | D-Alanine + FAD + H2O => FADH2 + Ammonium + Pyruvate | cytosol | 1.4.99.1 | JOKHFD_00096 or JOKHFD_02015 | -
L-alanine transaminase | 2-Oxoglutarate + L-Alanine <=> L-Glutamate + Pyruvate | cytosol | 2.6.1.2 | JOKHFD_01755 | -
Aspartate transaminase | 2-Oxoglutarate + L-Aspartate <=> L-Glutamate + Oxaloacetate | cytosol | 2.6.1.1 | JOKHFD_01755 | -
Aspartate racemase | D-Aspartate <=> L-Aspartate | cytosol | 5.1.1.13 | JOKHFD_01170 | -

Subsystem: Alanine and Aspartate Metabolism